# Phospholipid Biosynthesis CL(14:0/18:1(9Z)/14:0/18:1(9Z)) (SMP0647325)

Organism: Helicobacter pullorum MIT 98-5489
Category: Metabolite Pathway / Metabolic
Propagated by homology from SMP0001062

## Description
Phospholipids are membrane components in E. coli. The major phospholipids of E. coli are phosphatidylethanolamine, phosphatidylglycerol, and cardiolipin. All phospholipids contain sn-glycerol-3-phosphate esterified with fatty acids at the sn-1 and sn-2 positions. The reaction starts from a glycerone phosphate (dihydroxyacetone phosphate) produced in glycolysis. The glycerone phosphate is transformed into an sn-glycerol 3-phosphate (glycerol 3 phosphate) by NADPH-driven glycerol-3-phosphate dehydrogenase. sn-Glycerol 3-phosphate is transformed to a 1-acyl-sn-glycerol 3-phosphate (lysophosphatidic acid). This can be achieved by an sn-glycerol-3-phosphate acyltransferase that interacts either with a long-chain acyl-CoA or with an acyl-[acp]. The 1-acyl-sn-glycerol 3-phosphate is transformed into a 1,2-diacyl-sn-glycerol 3-phosphate (phosphatidic acid) through a 1-acylglycerol-3-phosphate O-acyltransferase. This compound is then converted into a CPD-diacylglycerol through a CTP phosphatidate cytididyltransferase. CPD-diacylglycerol can be transformed either into an L-1-phosphatidylserine or an L-1-phosphatidylglycerol-phosphate through a phosphatidylserine synthase or a phosphatidylglycerophosphate synthase, respectively. The L-1-phosphatidylserine transforms into L-1-phosphatidylethanolamine through a phosphatidylserine decarboxylase. On the other hand, L-1-phosphatidylglycerol-phosphate gets transformed into an L-1-phosphatidyl-glycerol through a phosphatidylglycerophosphatase. These 2 products combine to produce a cardiolipin and an ethanolamine. The L-1 phosphatidyl-glycerol can also interact with cardiolipin synthase resulting in a glycerol and a cardiolipin.

## Reactions among these elements
1. LysoPA(14:0/0:0) + Oleoyl-CoA => Coenzyme A + PA(14:0/18:1(9Z)); catalyst: 1-Acyl-sn-glycerol-3-phosphate acyltransferase
2. PA(14:0/18:1(9Z)) + Hydrogen Ion + Cytidine triphosphate => Pyrophosphate + CDP-DG(14:0/18:1(9Z)); catalyst: Phosphatidate cytidylyltransferase
3. CDP-DG(14:0/18:1(9Z)) + Glycerol 3-phosphate => PGP(14:0/18:1(9Z)) + Hydrogen Ion + Cytidine monophosphate; catalyst: CDP-diacylglycerol--glycerol-3-phosphate 3-phosphatidyltransferase
4. PS(14:0/18:1(9Z)) + Hydrogen Ion => PE(14:0/18:1(9Z)) + Carbon dioxide; catalyst: phosphatidylserine decarboxylase, Phosphatidylserine decarboxylase

## Proteins
Glycerol-3-phosphate dehydrogenase; 1-acyl-sn-glycerol-3-phosphate acyltransferase; Phosphatidate cytidylyltransferase; CDP-diacylglycerol--glycerol-3-phosphate 3-phosphatidyltransferase; Methyltransferase domain protein; Phosphatidylglycerophosphatase A; Pyruvate dehydrogenase

## Genes in the diagram
HPMG_00711, HPMG_01475

## Metabolites
acyl-[acp] ; a holo-[acyl-carrier protein]; Carbon dioxide; CDP-DG(14:0/18:1(9Z)); CL(14:0/18:1(9Z)/14:0/18:1(9Z)); Coenzyme A; Cytidine monophosphate; Cytidine triphosphate; Dihydroxyacetone phosphate; Ethanolamine; Glycerol; Glycerol 3-phosphate; Hydrogen Ion; L-Serine; LysoPA(14:0/0:0); NADP; NADPH; Oleoyl-CoA; PA(14:0/18:1(9Z)); PE(14:0/18:1(9Z)); PG(14:0/18:1(9Z)); PGP(14:0/18:1(9Z)); Phosphate; Protein; PS(14:0/18:1(9Z)); Pyrophosphate; Tetradecanoyl-CoA ; Water